Pentose phosphate pathway in Yarrowia lipolytica CLIB122
Subsystem of blankName (SysBioChalmers/Yarrowia_Multifactor), a genome-scale metabolic model of Yarrowia lipolytica CLIB122. It holds 18 reactions and 11 genes.

1. deoxyribokinase (332)
   ATP + 2-deoxy-D-ribose + 0.192516 prot_Q6CEK6 -> H+_p+1 + ADP + 2-deoxy-D-ribose 5-phosphate  (cytoplasm)
   Genes: YALI0B14927g

2. glucose 6-phosphate dehydrogenase (466)
   D-glucose 6-phosphate + NADP(+) + 0.190435 prot_Q6C4Y7 -> H+_p+1 + 6-O-phosphono-D-glucono-1,5-lactone + NADPH  (cytoplasm)
   Genes: YALI0E22649g

3. 6-phosphogluconolactonase (91_EXP_1)
   6-O-phosphono-D-glucono-1,5-lactone + H2O + 0.527386 prot_Q6CBG4 -> H+_p+1 + 6-phospho-D-gluconate  (cytoplasm)
   Genes: YALI0C19085g

4. phosphogluconate dehydrogenase (889)
   6-phospho-D-gluconate + NADP(+) + 0.203908 prot_Q6CEH4 -> NADPH + CO2 + D-ribulose 5-phosphate  (cytoplasm)
   Genes: YALI0B15598g

5. ribose-5-phosphate isomerase (982)
   D-ribulose 5-phosphate + 0.000182379 prot_Q6CFH4 -> ribose-5-phosphate  (cytoplasm)
   Genes: YALI0B06941g

6. transketolase 1 (1049)
   ribose-5-phosphate + D-xylulose 5-phosphate + 0.373467 prot_Q6C6T4 -> glyceraldehyde 3-phosphate + sedoheptulose 7-phosphate  (cytoplasm)
   Genes: YALI0E06479g

7. transaldolase (1048)
   glyceraldehyde 3-phosphate + sedoheptulose 7-phosphate + 0.763226 prot_Q6C1K2 -> D-erythrose 4-phosphate + D-fructose 6-phosphate  (cytoplasm)
   Genes: YALI0F15587g

8. transaldolase (reversible) (1048_REV)
   D-erythrose 4-phosphate + D-fructose 6-phosphate + 0.433273 prot_Q6C1K2 -> glyceraldehyde 3-phosphate + sedoheptulose 7-phosphate  (cytoplasm)
   Genes: YALI0F15587g

9. transketolase 1 (reversible) (1049_REV)
   glyceraldehyde 3-phosphate + sedoheptulose 7-phosphate + 0.870483 prot_Q6C6T4 -> ribose-5-phosphate + D-xylulose 5-phosphate  (cytoplasm)
   Genes: YALI0E06479g

10. ribose-5-phosphate isomerase (reversible) (982_REV)
   ribose-5-phosphate + 0.463293 prot_Q6CFH4 -> D-ribulose 5-phosphate  (cytoplasm)
   Genes: YALI0B06941g

11. ribulose 5-phosphate 3-epimerase (984)
   D-ribulose 5-phosphate + 0.00581261 prot_Q6CC71 -> D-xylulose 5-phosphate  (cytoplasm)
   Genes: YALI0C11880g

12. transketolase 2 (1050)
   D-erythrose 4-phosphate + D-xylulose 5-phosphate + 1.44809 prot_Q6C6T4 -> D-fructose 6-phosphate + glyceraldehyde 3-phosphate  (cytoplasm)
   Genes: YALI0E06479g

13. transketolase 2 (reversible) (1050_REV)
   D-fructose 6-phosphate + glyceraldehyde 3-phosphate + 0.870483 prot_Q6C6T4 -> D-erythrose 4-phosphate + D-xylulose 5-phosphate  (cytoplasm)
   Genes: YALI0E06479g

14. ribulose 5-phosphate 3-epimerase (reversible) (984_REV)
   D-xylulose 5-phosphate + 0.00581261 prot_Q6CC71 -> D-ribulose 5-phosphate  (cytoplasm)
   Genes: YALI0C11880g

15. phosphofructokinase (s7p) (887)
   ATP + sedoheptulose 7-phosphate + 0.0807291 prot_P59680 -> H+_p+1 + ADP + sedoheptulose 1,7-bisphosphate  (cytoplasm)
   Genes: YALI0D16357g

16. 6-phosphogluconolactonase (91_EXP_2)
   6-O-phosphono-D-glucono-1,5-lactone + H2O + 0.467351 prot_Q6C682 -> H+_p+1 + 6-phospho-D-gluconate  (cytoplasm)
   Genes: YALI0E11671g

17. ribokinase (969)
   ATP + D-ribose + 0.0382864 prot_Q6CEK6 -> H+_p+1 + ADP + ribose-5-phosphate  (cytoplasm)
   Genes: YALI0B14927g

18. ATP:D-Gluconate 6-phosphotransferase (iYL0486)
   ATP + D-gluconate + 0.141738 prot_Q6CAJ1 -> H+_p+1 + ADP + 6-phospho-D-gluconate  (cytoplasm)
   Genes: YALI0D02321g